Glycine, serine, and threonine metabolism in Saccharomyces cerevisiae
Subsystem of Lahtvee2016 - Automatically generated model for S. cerevisiae - temp38_1 (BioModels MODEL1511100028), a genome-scale metabolic model of Saccharomyces cerevisiae. It holds 18 reactions.

reaction | equation | compartment | EC | gene rule | PMID
r0547: Aspartokinase | ATP + L-aspartate → ADP + 4-phospho-L-aspartate | cytosol | 2.7.2.4 | - | -
r0546: Aspartate-semialdehyde dehydrogenase | NADPH + 4-phospho-L-aspartate → NADP(+) + L-aspartate 4-semialdehyde + phosphate | cytosol | 1.2.1.11 | - | -
r0622: Homoserine dehydrogenase | NADH + L-aspartate 4-semialdehyde → NAD(+) + L-homoserine | cytosol | 1.1.1.3 | - | -
r0623: Homoserine kinase | ATP + L-homoserine → ADP + O-phospho-L-homoserine | cytosol | 2.7.1.39 | - | -
r0624: Threonine synthase | O-phospho-L-homoserine + H2O → L-threonine + phosphate | cytosol | 4.2.3.1 | - | -
r0616: Threonine dehydrogenase | NAD(+) + L-threonine + H2O → NADH + acetate + glycine | cytosol | 1.1.1.103 | - | -
GCV1_2_OLD: Aminomethyltransferase, mitochondrial | tetrahydrofolate + NAD(+) + glycine → 5,10-methylenetetrahydrofolate + NADH + CO2 + NH3 | cytosol | 2.1.2.10 | - | -
r0150: Serine hydroxymethyltransferase, cytosolic | tetrahydrofolate + L-serine ⇌ 5,10-methylenetetrahydrofolate + glycine + H2O | cytosol | 2.1.2.1 | - | -
GLY1_OLD: Low specificity L-threonine aldolase | acetaldehyde + glycine → L-threonine | cytosol | 4.1.2.5 | - | -
YFL030W_OLD: Alanine--glyoxylate aminotransferase 1 | glyoxylate + L-alanine ⇌ glycine + pyruvate | cytosol | 2.6.1.44 | - | -
r0618: D-3-phosphoglycerate dehydrogenase 1 | NAD(+) + 3-phospho-D-glycerate → NADH + 3-phosphonooxypyruvate | cytosol | 1.1.1.95 | - | -
SER1_1_OLD: Phosphoserine aminotransferase | 3-phosphonooxypyruvate + L-glutamate → O-phosphoserine + 2-oxoglutarate | cytosol | 2.6.1.52 | - | -
SER2_OLD: Phosphoserine phosphatase | O-phosphoserine + H2O → L-serine + phosphate | cytosol | 3.1.3.3 | - | -
CYS4_OLD: Cystathionine beta-synthase | L-serine + homocysteine → L-cystathionine + H2O | cytosol | 4.2.1.22 | - | -
r0621: Homoserine dehydrogenase | NADPH + L-aspartate 4-semialdehyde → NADP(+) + L-homoserine | cytosol | 1.1.1.3 | - | -
r0633: Threonine dehydratase, mitochondrial | L-threonine → 2-oxobutanoate + NH3 | mitochondria | 4.3.1.19 | - | -
r0149: Serine hydroxymethyltransferase, mitochondrial | tetrahydrofolate + L-serine ⇌ 5,10-methylenetetrahydrofolate + glycine + H2O | mitochondria | 2.1.2.1 | - | -
GCV1_1_OLD: Aminomethyltransferase, mitochondrial | tetrahydrofolate [mitochondria] + NAD(+) [mitochondria] + glycine [mitochondria] → 5,10-methylenetetrahydrofolate [mitochondria] + NADH [mitochondria] + CO2 [cytosol] + NH3 [cytosol] | several | 2.1.2.10 | - | -